Model Exported from COBRA Toolbox (SysBioGTU/iPc610-PrevotellaCopri): Reactions with no subsystem (part 3 of 3)
Organism: an organism or community that the file does not name
578 reactions and 170 genes.

392. Lysophospholipase L2 (2-acylglycerophosphotidate, n-C14:1) (LPLIPAL2A141), EC 3.1.1.5
   H2O + 2-tetradec-7-enoyl-sn-glycerol 3-phosphate -> 2 H+ + Glycerol 3-phosphate + Tetradecenoate (n-C14:1)  (cytoplasm)

393. Glycerol-3-phosphate acyltransferase (C16:0) (G3PAT160), EC 2.3.1.15
   Palmitoyl-ACP (n-C16:0ACP) + Glycerol 3-phosphate -> acyl carrier protein + 1-hexadecanoyl-sn-glycerol 3-phosphate  (cytoplasm)

394. Glycerol-3-phosphate acyltransferase (C16:1) (G3PAT161), EC 2.3.1.15
   cis-hexadec-9-enoyl-[acyl-carrier protein] (n-C16:1) + Glycerol 3-phosphate -> acyl carrier protein + 1-hexadec-9-enoyl-sn-glycerol 3-phosphate  (cytoplasm)

395. 1-hexadec-7-enoyl-sn-glycerol 3-phosphate O-acyltransferase (n-C16:1) (AGPAT161), EC 2.3.1.51
   cis-hexadec-9-enoyl-[acyl-carrier protein] (n-C16:1) + 1-hexadec-9-enoyl-sn-glycerol 3-phosphate -> acyl carrier protein + 1,2-dihexadec-9-enoyl-sn-glycerol 3-phosphate  (cytoplasm)
   Genes: WP_040552878.1

396. Glycerol-3-phosphate acyltransferase (C18:0) (G3PAT180), EC 2.3.1.15
   Octadecanoyl-ACP (n-C18:0ACP) + Glycerol 3-phosphate -> acyl carrier protein + 1-octadecanoyl-sn-glycerol 3-phosphate  (cytoplasm)

397. Glycerol-3-phosphate acyltransferase (C18:1) (G3PAT181), EC 2.3.1.15
   cis-octadec-11-enoyl-[acyl-carrier protein] (n-C18:1) + Glycerol 3-phosphate -> acyl carrier protein + 1-octadec-11-enoyl-sn-glycerol 3-phosphate  (cytoplasm)

398. Phosphatidylglycerol synthase (n-C14:1) (PGSA141)
   Glycerol 3-phosphate + CDP-1,2-ditetradec-7-enoylglycerol -> H+ + CMP + Phosphatidylglycerophosphate (ditetradec-7-enoyl, n-C14:1)  (cytoplasm)

399. L-glutamate 5-semialdehyde dehydratase (spontaneous) (G5SADs)
   L-Glutamate 5-semialdehyde -> H2O + H+ + 1-Pyrroline-5-carboxylate  (cytoplasm)
   Genes: none (spontaneous)

400. Beta D-galactose transport via diffusion (extracellular to periplasm) (GALBDtex)
   Beta D-Galactose [extracellular] <-> Beta D-Galactose [cytoplasm]

401. Hydrolysis of galactomannan (extracellular) (GALMAN600a_e)
   149 H2O + Galactomannan (n=600 repeat units mannose, alpha-1,4 man) -> 150 Galactomannan(n=4 repeat units mannose, alpha-1,4 man)  (extracellular)
   Genes: PREVCOP_03640

402. Hydrolysis of galactomannan (extracellular) (GALMAN600b_e)
   99 H2O + Galactomannan (n=600 repeat units mannose, alpha-1,4 man) -> 100 Galactomannan(n=6 repeat units mannose, alpha-1,4 man)  (extracellular)
   Genes: PREVCOP_03640

403. Hydrolysis of galactomannan (extracellular) (GALMAN600c_e)
   124 H2O + Galactomannan (n=600 repeat units mannose, alpha-1,4 man) -> 75 Galactomannan(n=4 repeat units mannose, alpha-1,4 man) + 50 Galactomannan(n=6 repeat units mannose, alpha-1,4 man)  (extracellular)
   Genes: PREVCOP_03640

404. D galactose transport in via proton symport (GALt2)
   H+ [extracellular] + D-Galactose [extracellular] -> H+ [cytoplasm] + D-Galactose [cytoplasm]
   Genes: PREVCOP_06124

405. Guanosine 3'-diphosphate 5'-triphosphate 3'-diphosphatase (GDPTPDP), EC 3.1.7.2
   H2O + Guanosine 3'-diphosphate 5'-triphosphate -> H+ + Diphosphate + GTP  (cytoplasm)

406. D-glucose transport in via proton symport (GLCt2)
   H+ [extracellular] + D-Glucose [extracellular] -> H+ [cytoplasm] + D-Glucose [cytoplasm]
   Genes: PREVCOP_06124

407. Glycerol transport via diffusion (extracellular to periplasm) (GLYCtex)
   Glycerol [extracellular] <-> Glycerol [cytoplasm]
   Genes: PREVCOP_05840

408. Cardiolipin synthase (periplasmic, n-C16:1) (CLPNS161pp)
   2 Phosphatidylglycerol (dihexadec-9-enoyl, n-C16:1) <-> Glycerol + Cardiolipin (tetrahexadec-9-enoyl, n-C16:1)  (cytoplasm)

409. Cardiolipin hydrolase (periplasm, n-C16:1) (CLPNH161pp)
   H2O + Cardiolipin (tetrahexadec-9-enoyl, n-C16:1) -> H+ + Phosphatidylglycerol (dihexadec-9-enoyl, n-C16:1) + 1,2-dihexadec-9-enoyl-sn-glycerol 3-phosphate  (cytoplasm)

410. Phospholipase A1 (phosphatidylglycerol, n-C16:1) (periplasm) (PLIPA1G161pp)
   H2O + Phosphatidylglycerol (dihexadec-9-enoyl, n-C16:1) -> H+ + Hexadecenoate (n-C16:1) + 2-Acyl-sn-glycero-3-phosphoglycerol (n-C16:1)  (cytoplasm)

411. Lysophospholipase L2 (2-acylglycerophosphoglycerol, n-C16:1) (LPLIPAL2G161)
   H2O + 2-Acyl-sn-glycero-3-phosphoglycerol (n-C16:1) -> H+ + Hexadecenoate (n-C16:1) + Glycerophosphoglycerol  (cytoplasm)

412. Glycerophosphodiester phosphodiesterase (Glycerophosphoglycerol) (GPDDA4), EC 3.1.4.46
   H2O + Glycerophosphoglycerol -> H+ + Glycerol + Glycerol 3-phosphate  (cytoplasm)

413. Cardiolipin synthase (periplasmic, n-C18:1) (CLPNS181pp)
   2 Phosphatidylglycerol (dioctadec-11-enoyl, n-C18:1) <-> Glycerol + Cardiolipin (tetraoctadec-11-enoyl, n-C18:1)  (cytoplasm)

414. Cardiolipin hydrolase (periplasm, n-C18:1) (CLPNH181pp)
   H2O + Cardiolipin (tetraoctadec-11-enoyl, n-C18:1) -> H+ + 1,2-dioctadec-11-enoyl-sn-glycerol 3-phosphate + Phosphatidylglycerol (dioctadec-11-enoyl, n-C18:1)  (cytoplasm)

415. Phospholipase A1 (phosphatidylglycerol, n-C18:1) (periplasm) (PLIPA1G181pp)
   H2O + Phosphatidylglycerol (dioctadec-11-enoyl, n-C18:1) -> H+ + octadecenoate (n-C18:1) + 2-Acyl-sn-glycero-3-phosphoglycerol (n-C18:1)  (cytoplasm)

416. Lysophospholipase L2 (2-acylglycerophosphoglycerol, n-C18:1) (LPLIPAL2G181)
   H2O + 2-Acyl-sn-glycero-3-phosphoglycerol (n-C18:1) -> H+ + octadecenoate (n-C18:1) + Glycerophosphoglycerol  (cytoplasm)

417. Guanosine transport in via proton symport (GSNt2)
   H+ [extracellular] + Guanosine [extracellular] -> H+ [cytoplasm] + Guanosine [cytoplasm]
   Genes: PREVCOP_04286

418. Glutathione peroxidase (GTHPe_1)
   2 H2O + Oxidized glutathione <-> 2 Reduced glutathione + Hydrogen peroxide  (extracellular)
   Genes: PREVCOP_04544

419. GTP amine hydrolysis (spontaneous) (GTPHs)
   H2O + H+ + GTP -> Ammonium + XTP  (cytoplasm)
   Genes: none (spontaneous)

420. Guanine transport via diffusion (extracellular to periplasm) (GUAtex)
   Guanine [extracellular] <-> Guanine [cytoplasm]
   Genes: PREVCOP_05840

421. Guanine deaminase (GUAD), EC 3.5.4.3
   H2O + H+ + Guanine -> Ammonium + Xanthine  (cytoplasm)
   Genes: PREVCOP_04986

422. Hypoxanthine transport via diffusion (extracellular to periplasm) (HYXNtex)
   Hypoxanthine [extracellular] <-> Hypoxanthine [cytoplasm]
   Genes: PREVCOP_05840

423. Isocitrate transport inout via proton symport (ICITt2)
   H+ [extracellular] + Isocitrate [extracellular] <-> H+ [cytoplasm] + Isocitrate [cytoplasm]

424. Inositol transport in via proton symport (INSTt2)
   H+ [extracellular] + Myo-Inositol [extracellular] <-> H+ [cytoplasm] + Myo-Inositol [cytoplasm]

425. Ketoinositol reductase (INOSR)
   NADP+ + Myo-Inositol <-> H+ + NADPH + 2-Inosose  (cytoplasm)
   Genes: PREVCOP_03846

426. Alpha N arabinofuranosidase (LAAF)
   3 H2O + Alpha L Arabinan -> 3 L-Arabinose  (extracellular)
   Genes: WP_006846781.1

427. L-arabinose transport via proton symport (ARBt2r)
   H+ [extracellular] + L-Arabinose [extracellular] <-> H+ [cytoplasm] + L-Arabinose [cytoplasm]

428. L-alanyl-L-glutamate transport via diffusion (extracellular to periplasm) (LALALGLUtex)
   L-alanine-L-glutamate [extracellular] <-> L-alanine-L-glutamate [cytoplasm]

429. Lactaldehyde dehydrogenase (LCADi), EC 1.2.1.22
   H2O + NAD+ + L-Lactaldehyde -> 2 H+ + NADH + L-Lactate  (cytoplasm)

430. L-lactate reversible transport via proton symport (L_LACt2r)
   H+ [extracellular] + L-Lactate [extracellular] <-> H+ [cytoplasm] + L-Lactate [cytoplasm]
   Genes: PREVCOP_06723
   Note: Included by getModelFromHomology

431. Malate HNa lactate antiporter (MALt10)
   Sodium [cytoplasm] + 2 H+ [extracellular] + L-Lactate [cytoplasm] + L-Malate [extracellular] -> 2 H+ [cytoplasm] + Sodium [extracellular] + L-Lactate [extracellular] + L-Malate [cytoplasm]
   Genes: nhaC

432. Lactose transport via proton symport (LCTSt)
   H+ [extracellular] + lactose [extracellular] <-> H+ [cytoplasm] + Lactose [cytoplasm]

433. B-galactosidase (LACZ), EC 3.2.1.108, 3.2.1.23
   H2O + Lactose -> D-Glucose + D-Galactose  (cytoplasm)
   Genes: PREVCOP_05797

434. Lipid A disaccaride synthase (LPADSS), EC 2.4.1.182
   2,3-Bis(3-hydroxytetradecanoyl)-beta-D-glucosaminyl 1-phosphate + UDP-2,3-bis(3-hydroxytetradecanoyl)glucosamine -> H+ + UDP + Lipid A Disaccharide  (cytoplasm)
   Genes: WP_006847148.1

435. Lipid A disaccaride synthase (glucosediaminyl) (LPADSSN)
   2,3-Bis(3-hydroxytetradecanoyl)-beta-D-glucosediamine 1-phosphate + UDP-2,3-bis(3-hydroxytetradecanoyl)glucosediamine -> H+ + UDP + Lipid A Disaccharide (glucosediaminyl)  (cytoplasm)
   Genes: WP_006847148.1

436. L-Lyxose transport via diffusion (extracellular to periplasm) (LYXtex)
   L-Lyxose [extracellular] <-> L-Lyxose [cytoplasm]

437. Mannose-6-phosphate isomerase (MAN6PI), EC 5.3.1.8
   D-Mannose 6-phosphate <-> D-Fructose 6-phosphate  (cytoplasm)
   Genes: PREVCOP_05820

438. Sucrose phosphate synthase (SPS), EC 2.4.1.14
   D-Fructose 6-phosphate + UDPglucose -> H+ + UDP + Sucrose 6-phosphate  (cytoplasm)
   Genes: PREVCOP_05297

439. Beta-fructofuranosidase (FFSD), EC 3.2.1.26
   H2O + Sucrose 6-phosphate -> D-Fructose + D-Glucose 6-phosphate  (cytoplasm)

440. Alpha,alpha-trehalose-phosphate synthase (UDP-forming) (TRE6PS), EC 2.4.1.15
   D-Glucose 6-phosphate + UDPglucose -> H+ + UDP + Alpha,alpha'-Trehalose 6-phosphate  (cytoplasm)

441. Mannonate oxidoreductase (MANAO), EC 1.1.1.57
   NAD+ + D-Mannonate <-> H+ + NADH + D-Fructuronate  (cytoplasm)
   Genes: PREVCOP_05094

442. 2C-methyl-D-erythritol 2,4 cyclodiphosphate dehydratase (MECDPDH)
   H+ + 2-C-methyl-D-erythritol 2,4-cyclodiphosphate -> H2O + 1-hydroxy-2-methyl-2-(E)-butenyl 4-diphosphate  (cytoplasm)

443. Melibiose transport in via symport (MELIBt2)
   H+ [extracellular] + Melibiose C12H22O11 [extracellular] -> H+ [cytoplasm] + Melibiose [cytoplasm]

444. Myo-inositol 1-phosphatase (MI1PP), EC 3.1.3.25
   H2O + 1D-myo-Inositol 1-phosphate -> phosphate + Myo-Inositol  (cytoplasm)

445. Murein L,D-carboxypeptidase (murein4p4p) (periplasm) (MLDCP1Bpp), EC 3.4.17.13
   H2O + Two linked disacharide tetrapeptide murein units (uncrosslinked, middle of chain) -> D-Alanine + Two linked disacharide tetrapeptide and tripeptide murein units (uncrosslinked, middle of chain)  (cytoplasm)

446. Murein L,D-carboxypeptidase (murein4p3p) (periplasm) (MLDCP2Bpp), EC 3.4.17.13
   H2O + Two linked disacharide tetrapeptide and tripeptide murein units (uncrosslinked, middle of chain) -> D-Alanine + Two linked disacharide tripeptide murein units (uncrosslinked, middle of chain)  (cytoplasm)

447. Murein lytic transglycosylase (murein3p3p) (periplasm) (MLTGY3pp)
   Two linked disacharide tripeptide murein units (uncrosslinked, middle of chain) -> 2 N-Acetyl-D-glucosamine(anhydrous)N-Acetylmuramyl-tripeptide  (cytoplasm)
   Genes: PREVCOP_04426 or WP_040552597.1

448. N-Acetyl-D-glucosamine(anhydrous)N-Acetylmuramyl-tripeptide amidase (AGM3PA)
   H2O + N-Acetyl-D-glucosamine(anhydrous)N-Acetylmuramyl-tripeptide -> L-alanine-D-glutamate-meso-2,6-diaminoheptanedioate + N-Acetyl-D-glucosamine(anhydrous)N-Acetylmuramic acid  (cytoplasm)
   Genes: WP_040553150.1

449. N-Acetyl-D-glucosamine(anhydrous)N-Acetylmuramyl beta -1,4-N-acetylglucosaminidase (AGMH)
   H2O + N-Acetyl-D-glucosamine(anhydrous)N-Acetylmuramic acid -> N-Acetyl-D-glucosamine + 1,6-anhydrous-N-Acetylmuramate  (cytoplasm)

450. Murein lytic transglycosylase (murein4p3p) (periplasm) (MLTGY2pp)
   Two linked disacharide tetrapeptide and tripeptide murein units (uncrosslinked, middle of chain) -> N-Acetyl-D-glucosamine(anhydrous)N-Acetylmuramyl-tripeptide + N-Acetyl-D-glucosamine(anhydrous)N-Acetylmuramyl-tetrapeptide  (cytoplasm)
   Genes: PREVCOP_04426 or WP_040552597.1

451. N-Acetyl-D-glucosamine(anhydrous)N-Acetylmuramyl-tetrapeptide amidase (AGM4PA)
   H2O + N-Acetyl-D-glucosamine(anhydrous)N-Acetylmuramyl-tetrapeptide -> L-alanine-D-glutamate-meso-2,6-diaminoheptanedioate-D-alanine + N-Acetyl-D-glucosamine(anhydrous)N-Acetylmuramic acid  (cytoplasm)
   Genes: WP_040553150.1

452. Tetrapeptide L,D-carboxypeptidase (4PCP)
   H2O + L-alanine-D-glutamate-meso-2,6-diaminoheptanedioate-D-alanine -> D-Alanine + L-alanine-D-glutamate-meso-2,6-diaminoheptanedioate  (cytoplasm)

453. Maltodextrin glucosidase (maltoheptaose) (MLTG5), EC 3.2.1.20
   H2O + Maltoheptaose -> D-Glucose + Maltohexaose  (cytoplasm)
   Genes: PREVCOP_05009

454. Maltodextrin glucosidase (maltohexaose) (MLTG4), EC 3.2.1.20
   H2O + Maltohexaose -> D-Glucose + Maltopentaose  (cytoplasm)
   Genes: PREVCOP_05009

455. Maltodextrin glucosidase (maltopentaose) (MLTG3), EC 3.2.1.20, 3.2.1.74
   H2O + Maltopentaose -> D-Glucose + Maltotetraose  (cytoplasm)
   Genes: PREVCOP_05009

456. Maltodextrin glucosidase (maltotetraose) (MLTG2)
   H2O + Maltotetraose -> Maltotriose + D-Glucose  (cytoplasm)
   Genes: PREVCOP_05009

457. Murein lytic transglycosylase (murein4p4p) (periplasm) (MLTGY1pp)
   Two linked disacharide tetrapeptide murein units (uncrosslinked, middle of chain) -> 2 N-Acetyl-D-glucosamine(anhydrous)N-Acetylmuramyl-tetrapeptide  (cytoplasm)
   Genes: PREVCOP_04426 or WP_040552597.1

458. Murein lytic transglycosylase (murein4px4p4p) (periplasm) (MLTGY4pp)
   Three disacharide linked murein units (tetrapeptide crosslinked tetrapeptide (A2pm->D-ala), one uncrosslinked tetrapaptide) (middle of chain) -> N-Acetyl-D-glucosamine(anhydrous)N-Acetylmuramyl-tetrapeptide + Two disacharide linked murein units, tetrapeptide corsslinked tetrapeptide (A2pm->D-ala) (middle of chain)  (cytoplasm)
   Genes: PREVCOP_04426 or WP_040552597.1

459. Methylmalonyl-CoA decarboxylase (MMCD), EC 4.1.1.41, 4.1.1.9
   H+ + (S)-Methylmalonyl-CoA -> CO2 + Propanoyl-CoA  (cytoplasm)

460. 3-deoxy-D-manno-octulosonic acid transferase (MOAT), EC 2.4.99.12
   CMP-3-deoxy-D-manno-octulosonate + 2,3,2'3'-Tetrakis(beta-hydroxymyristoyl)-D-glucosaminyl-1,6-beta-D-glucosamine 1,4'-bisphosphate -> H+ + CMP + KDO-lipid IV(A)  (cytoplasm)
   Genes: WP_040553634.1

461. 3-deoxy-D-manno-octulosonic acid transferase (MOAT2), EC 2.4.99.13
   CMP-3-deoxy-D-manno-octulosonate + KDO-lipid IV(A) -> H+ + CMP + KDO(2)-lipid IV(A)  (cytoplasm)
   Genes: WP_040553634.1

462. KDO(2)-lipid IV A transport via vector (periplasm to extracellular) (K2L4Atex)
   KDO(2)-lipid IV(A) [cytoplasm] -> KDO(2)-lipid IV(A) [extracellular]

463. 3-deoxy-D-manno-octulosonic acid transferase (glucosediaminyl) (MOATN)
   CMP-3-deoxy-D-manno-octulosonate + 2,3,2'3'-Tetrakis(beta-hydroxymyristoyl)-D-glucosaminyl-1,6-beta-D-glucosediaminyl 1,4'-bisphosphate -> H+ + CMP + KDO-lipid IV(A) (glucosediaminyl)  (cytoplasm)
   Genes: WP_040553634.1

464. 3-deoxy-D-manno-octulosonic acid transferase (glucosediaminyl) (MOAT2N)
   CMP-3-deoxy-D-manno-octulosonate + KDO-lipid IV(A) (glucosediaminyl) -> H+ + CMP + KDO(2)-lipid IV(A) (glucosediaminyl)  (cytoplasm)
   Genes: WP_040553634.1

465. Endotoxin Synthesis (lauroyl transferase) (glucosediaminyl) (EDTXS1N)
   Dodecanoyl-ACP (n-C12:0ACP) + KDO(2)-lipid IV(A) (glucosediaminyl) -> acyl carrier protein + KDO(2)-lipid IV(A) with laurate (glucosediaminyl)  (cytoplasm)

466. Endotoxin Synthesis (myristoyl transferase) (glucosediaminyl) (EDTXS2N)
   Myristoyl-ACP (n-C14:0ACP) + KDO(2)-lipid IV(A) with laurate (glucosediaminyl) -> acyl carrier protein + KDO(2)-lipid (A) (glucosediaminyl)  (cytoplasm)

467. Murein polymerizing transglycosylase (MPTG)
   2 Undecaprenyl-diphospho-N-acetylmuramoyl-(N-acetylglucosamine)-L-ala-D-glu-meso-2,6-diaminopimeloyl-D-ala-D-ala -> 2 H+ + 2 Undecaprenyl diphosphate + Two linked disacharide pentapeptide murein units (uncrosslinked, middle of chain)  (cytoplasm)
   Genes: PREVCOP_04564 or WP_040552643.1

468. Murein crosslinking transpeptidase 1A:(A2pm->D-ala) (periplasm) (MCTP1App)
   Two linked disacharide pentapeptide murein units (uncrosslinked, middle of chain) -> D-Alanine + Two disacharide linked murein units, pentapeptide crosslinked tetrapeptide (A2pm->D-ala) (middle of chain)  (cytoplasm)
   Genes: PREVCOP_04564 or mrdA or WP_040552643.1

469. Murein crosslinking transpeptidase 1B:(A2pm->A2pm) (periplasm) (MCTP1Bpp)
   Two linked disacharide pentapeptide murein units (uncrosslinked, middle of chain) -> D-Alanyl-D-alanine + Two disacharide linked murein units, pentapeptide corsslinked tripeptide (A2pm->A2pm) (middle of chain)  (cytoplasm)
   Genes: PREVCOP_04564 or mrdA or WP_040552643.1

470. Murein L,D-endopeptidase (murein5px3p) (periplasm) (MLDEP2pp)
   H2O + Two disacharide linked murein units, pentapeptide corsslinked tripeptide (A2pm->A2pm) (middle of chain) -> Two linked disacharide pentapeptide and tripeptide murein units (uncrosslinked, middle of chain)  (cytoplasm)
   Genes: sppA or PREVCOP_03933 or PREVCOP_06274 or WP_040553592.1

471. Murein polymerizing transglycosylase 2 (three linked units) (MPTG2)
   Undecaprenyl-diphospho-N-acetylmuramoyl-(N-acetylglucosamine)-L-ala-D-glu-meso-2,6-diaminopimeloyl-D-ala-D-ala + Two linked disacharide pentapeptide murein units (uncrosslinked, middle of chain) -> H+ + Undecaprenyl diphosphate + Three linked disacharide pentapeptide murein units (uncrosslinked, middle of chain)  (cytoplasm)
   Genes: PREVCOP_04564 or WP_040552643.1

472. Murein crosslinking transpeptidase 1A:(A2pm->D-ala) (periplasm) (MCTP2App)
   Three linked disacharide pentapeptide murein units (uncrosslinked, middle of chain) -> 2 D-Alanine + Three disacharide linked murein units (pentapeptide crosslinked tetrapeptide (A2pm->D-ala) tetrapeptide corsslinked tetrapeptide (A2pm->D-ala)) (middle of chain)  (cytoplasm)
   Genes: PREVCOP_04564 or mrdA or WP_040552643.1

473. Undecaprenyl-diphosphatase (UDCPDP)
   H2O + Undecaprenyl diphosphate -> H+ + phosphate + Undecaprenyl phosphate  (cytoplasm)
   Genes: uppP

474. Nitrious oxide transport via diffusion (extracellular to periplasm) (N2Otex)
   Nitrous oxide [extracellular] <-> Nitrous oxide [cytoplasm]

475. NAD nucleosidase (NADN), EC 3.2.2.5, 3.2.2.6, 3.5.1.-
   H2O + NAD+ -> H+ + Nicotinamide + ADPribose  (cytoplasm)

476. ADPribose diphosphatase (ADPRDP), EC 3.6.1.13
   H2O + ADPribose -> 2 H+ + AMP + alpha-D-Ribose 5-phosphate  (cytoplasm)
   Genes: WP_040552774.1

477. Nicotinate phosphoribosyltransferase (NCTPPRT)
   Diphosphate + Nicotinate D-ribonucleotide <-> H+ + 5-Phospho-alpha-D-ribose 1-diphosphate + Nicotinate  (cytoplasm)

478. Nicotinic acid transport (NACt)
   Nicotinate [cytoplasm] <-> nac [extracellular]

479. Nucleotide phosphatase (NP1), EC 2.4.2.1
   H+ + Nicotinate + alpha-D-Ribose 1-phosphate -> phosphate + Nicotinate D-ribonucleoside  (cytoplasm)
   Genes: WP_082231209.1

480. Ammomnium proton dissociation (NH3c)
   H+ + Ammonia <-> Ammonium  (cytoplasm)
   Genes: none (spontaneous)

481. Nitrite transport via diffusion (extracellular to periplasm) (NO2tex)
   Nitrite [extracellular] <-> Nitrite [cytoplasm]
   Genes: PREVCOP_05840

482. Nitrate transport via diffusion (extracellular to periplasm) (NO3tex)
   Nitrate [extracellular] <-> Nitrate [cytoplasm]
   Genes: PREVCOP_05840

483. Nitrate reductase (NTR3B)
   2 H+ [cytoplasm] + Menaquinol 7 [cytoplasm] + Nitrate [cytoplasm] -> H2O [cytoplasm] + 2 H+ [extracellular] + Menaquinone 7 [cytoplasm] + Nitrite [cytoplasm]

484. Menaquinone Secretion/ Uptake (Menaquinone 7) (MK7t)
   Menaquinone 7 [cytoplasm] <-> Menaquinone-7 [extracellular]

485. NO transport (diffusion) (NOt)
   Nitric oxide [extracellular] <-> Nitric oxide [cytoplasm]

486. Nitric oxide reductase (rubredoxin) (NORRDX)
   2 H+ + 2 Nitric oxide + 2 Rubredoxin reduced -> H2O + Nitrous oxide + 2 Rubredoxin oxidized  (cytoplasm)
   Genes: PREVCOP_06230 and WP_040553662.1

487. Rubredoxin oxidoreductase (RDXR)
   NADH + 2 Rubredoxin oxidized -> H+ + NAD+ + 2 Rubredoxin reduced  (cytoplasm)
   Genes: PREVCOP_06230 and PREVCOP_06873

488. Rubredoxin oxygen reductase (ROO)
   4 H+ + O2 + 4 Rubredoxin reduced -> 2 H2O + 4 Rubredoxin oxidized  (cytoplasm)
   Genes: PREVCOP_06230 and WP_040553662.1

489. Nucleoside-triphosphatase (GTP) (NTP3), EC 3.6.1.15, 3.6.1.5, 3.6.5.1
   H2O + GTP -> H+ + phosphate + GDP  (cytoplasm)
   Genes: rsgA or WP_040553392.1

490. Nucleoside-triphosphatase (CTP) (NTP5), EC 3.6.1.15, 3.6.1.5
   H2O + CTP -> H+ + phosphate + CDP  (cytoplasm)
   Genes: rsgA or WP_040553392.1

491. 2-Oxo-4-methyl-3-carboxypentanoate decarboxylation (OMCDC), EC 1.1.1.85
   H+ + 3-Carboxy-4-methyl-2-oxopentanoate -> CO2 + 4-Methyl-2-oxopentanoate  (cytoplasm)
   Genes: none (spontaneous)

492. 3-oxoadipate enol-lactone hydrolase (OXOAEL), EC 3.1.1.24
   H2O + 5-Oxo-4,5-dihydrofuran-2-acetate -> H+ + 3-Oxoadipate  (cytoplasm)
   Genes: pepI

493. Phosphate reversible transport via symport (PIt2r)
   H+ [extracellular] + phosphate [extracellular] <-> H+ [cytoplasm] + phosphate [cytoplasm]
   Genes: PREVCOP_06075

494. Phosphate transport in/out via three Na+ symporter (PIt7)
   3 Sodium [extracellular] + phosphate [extracellular] -> phosphate [cytoplasm] + 3 Sodium [cytoplasm]
   Genes: WP_040553370.1

495. Phospholipase A1 (phosphatidylethanolamine, n-C12:0) (periplasm) (PLIPA1E120pp)
   H2O + phosphatidylethanolamine (didodecanoyl, n-C12:0) -> H+ + 2-Acyl-sn-glycero-3-phosphoethanolamine (n-C12:0) + Dodecanoate (n-C12:0)  (cytoplasm)

496. Phospholipase A1 (phosphatidylethanolamine, n-C14:0) (periplasm) (PLIPA1E140pp)
   H2O + phosphatidylethanolamine (ditetradecanoyl, n-C14:0) -> H+ + tetradecanoate (n-C14:0) + 2-Acyl-sn-glycero-3-phosphoethanolamine (n-C14:0)  (cytoplasm)

497. Phospholipase A1 (phosphatidylethanolamine, n-C14:1) (periplasm) (PLIPA1E141pp)
   H2O + Phosphatidylethanolamine (ditetradec-7-enoyl, n-C14:1) -> H+ + 2-Acyl-sn-glycero-3-phosphoethanolamine (n-C14:1) + Tetradecenoate (n-C14:1)  (cytoplasm)

498. Lysophospholipase L2 (2-acylglycerophosphoethanolamine, n-C14:1) (LPLIPAL2E141)
   H2O + 2-Acyl-sn-glycero-3-phosphoethanolamine (n-C14:1) -> H+ + Tetradecenoate (n-C14:1) + Sn-Glycero-3-phosphoethanolamine  (cytoplasm)

499. PLIPA1E160, EC 3.1.1.32
   H2O + phosphatidylethanolamine (dihexadecanoyl, n-C16:0) -> H+ + Hexadecanoate (n-C16:0) + 2-Acyl-sn-glycero-3-phosphoethanolamine (n-C16:0)  (cytoplasm)

500. PLIPA1E180, EC 3.1.1.32
   H2O + phosphatidylethanolamine (dioctadecanoyl, n-C18:0) -> H+ + octadecanoate (n-C18:0) + 2-Acyl-sn-glycero-3-phosphoethanolamine (n-C18:0)  (cytoplasm)

501. Phospholipase A1 (phosphatidylglycerol, n-C12:0) (periplasm) (PLIPA1G120pp)
   H2O + Phosphatidylglycerol (didodecanoyl, n-C12:0) -> H+ + Dodecanoate (n-C12:0) + 2-Acyl-sn-glycero-3-phosphoglycerol (n-C12:0)  (cytoplasm)

502. Lysophospholipase L2 (2-acylglycerophosphoglycerol, n-C12:0) (LPLIPAL2G120)
   H2O + 2-Acyl-sn-glycero-3-phosphoglycerol (n-C12:0) -> H+ + Dodecanoate (n-C12:0) + Glycerophosphoglycerol  (cytoplasm)

503. Phospholipase A1 (phosphatidylglycerol, n-C14:0) (periplasm) (PLIPA1G140pp)
   H2O + Phosphatidylglycerol (ditetradecanoyl, n-C14:0) -> H+ + tetradecanoate (n-C14:0) + 2-Acyl-sn-glycero-3-phosphoglycerol (n-C14:0)  (cytoplasm)

504. Lysophospholipase L2 (2-acylglycerophosphoglycerol, n-C14:0) (LPLIPAL2G140)
   H2O + 2-Acyl-sn-glycero-3-phosphoglycerol (n-C14:0) -> H+ + tetradecanoate (n-C14:0) + Glycerophosphoglycerol  (cytoplasm)

505. Phospholipase A1 (phosphatidylglycerol, n-C14:1) (periplasm) (PLIPA1G141pp)
   H2O + Phosphatidylglycerol (ditetradec-7-enoyl, n-C14:1) -> H+ + Tetradecenoate (n-C14:1) + 2-Acyl-sn-glycero-3-phosphoglycerol (n-C14:1)  (cytoplasm)

506. Lysophospholipase L2 (2-acylglycerophosphoglycerol, n-C14:1) (LPLIPAL2G141)
   H2O + 2-Acyl-sn-glycero-3-phosphoglycerol (n-C14:1) -> H+ + Tetradecenoate (n-C14:1) + Glycerophosphoglycerol  (cytoplasm)

507. Phospholipase A1 (phosphatidylglycerol, n-C16:0) (periplasm) (PLIPA1G160pp)
   H2O + Phosphatidylglycerol (dihexadecanoyl, n-C16:0) -> H+ + Hexadecanoate (n-C16:0) + 2-Acyl-sn-glycero-3-phosphoglycerol (n-C16:0)  (cytoplasm)

508. Lysophospholipase L2 (2-acylglycerophosphoglycerol, n-C16:0) (LPLIPAL2G160)
   H2O + 2-Acyl-sn-glycero-3-phosphoglycerol (n-C16:0) -> H+ + Hexadecanoate (n-C16:0) + Glycerophosphoglycerol  (cytoplasm)

509. Phospholipase A1 (phosphatidylglycerol, n-C18:0) (periplasm) (PLIPA1G180pp)
   H2O + Phosphatidylglycerol (dioctadecanoyl, n-C18:0) -> H+ + octadecanoate (n-C18:0) + 2-Acyl-sn-glycero-3-phosphoglycerol (n-C18:0)  (cytoplasm)

510. Lysophospholipase L2 (2-acylglycerophosphoglycerol, n-C18:0) (LPLIPAL2G180)
   H2O + 2-Acyl-sn-glycero-3-phosphoglycerol (n-C18:0) -> H+ + octadecanoate (n-C18:0) + Glycerophosphoglycerol  (cytoplasm)

511. Phospholipase A2 (phosphatidylethanolamine, n-C12:0) (periplasm) (PLIPA2E120pp)
   H2O + phosphatidylethanolamine (didodecanoyl, n-C12:0) -> H+ + Dodecanoate (n-C12:0) + 1-Acyl-sn-glycero-3-phosphoethanolamine (n-C12:0)  (cytoplasm)

512. Lysophospholipase L1 (2-acylglycerophosphoethanolamine, n-C12:0) (periplasm) (LPLIPAL1E120pp)
   H2O + 1-Acyl-sn-glycero-3-phosphoethanolamine (n-C12:0) -> H+ + Dodecanoate (n-C12:0) + Sn-Glycero-3-phosphoethanolamine  (cytoplasm)

513. Phospholipase A2 (phosphatidylethanolamine, n-C14:0) (periplasm) (PLIPA2E140pp)
   H2O + phosphatidylethanolamine (ditetradecanoyl, n-C14:0) -> H+ + tetradecanoate (n-C14:0) + 1-Acyl-sn-glycero-3-phosphoethanolamine (n-C14:0)  (cytoplasm)

514. Lysophospholipase L1 (2-acylglycerophosphoethanolamine, n-C14:0) (periplasm) (LPLIPAL1E140pp)
   H2O + 1-Acyl-sn-glycero-3-phosphoethanolamine (n-C14:0) -> H+ + tetradecanoate (n-C14:0) + Sn-Glycero-3-phosphoethanolamine  (cytoplasm)

515. Phospholipase A2 (phosphatidylethanolamine, n-C16:0) (periplasm) (PLIPA2E160pp)
   H2O + phosphatidylethanolamine (dihexadecanoyl, n-C16:0) -> H+ + Hexadecanoate (n-C16:0) + 1-Acyl-sn-glycero-3-phosphoethanolamine (n-C16:0)  (cytoplasm)

516. Lysophospholipase L1 (2-acylglycerophosphoethanolamine, n-C16:0) (periplasm) (LPLIPAL1E160pp)
   H2O + 1-Acyl-sn-glycero-3-phosphoethanolamine (n-C16:0) -> H+ + Hexadecanoate (n-C16:0) + Sn-Glycero-3-phosphoethanolamine  (cytoplasm)

517. Phospholipase A2 (phosphatidylethanolamine, n-C18:0) (periplasm) (PLIPA2E180pp)
   H2O + phosphatidylethanolamine (dioctadecanoyl, n-C18:0) -> H+ + octadecanoate (n-C18:0) + 1-Acyl-sn-glycero-3-phosphoethanolamine (n-C18:0)  (cytoplasm)

518. Lysophospholipase L1 (2-acylglycerophosphoethanolamine, n-C18:0) (periplasm) (LPLIPAL1E180pp)
   H2O + 1-Acyl-sn-glycero-3-phosphoethanolamine (n-C18:0) -> H+ + octadecanoate (n-C18:0) + Sn-Glycero-3-phosphoethanolamine  (cytoplasm)

519. Pyrimidine phosphatase (PMDPHT), EC 3.1.3.-, 3.1.3.104
   H2O + 5-Amino-6-(5'-phosphoribitylamino)uracil -> phosphate + 4-(1-D-Ribitylamino)-5-aminouracil  (cytoplasm)

520. Phosphoserine phosphatase (L-serine) (PSP_L), EC 3.1.3.3
   H2O + O-Phospho-L-serine -> phosphate + L-Serine  (cytoplasm)
   Genes: PREVCOP_05278 or PREVCOP_06341

521. Raffinose transport in via proton symport (RAFFINt2)
   H+ [extracellular] + Raffinose [extracellular] -> H+ [cytoplasm] + Raffinose [cytoplasm]

522. Salmochelin S4 Fe III transport via ton system extracellular (SALCHS4FEtonex)
   Salmochelin-S4-Fe-III [extracellular] -> Salmochelin-S4-Fe-III [cytoplasm]

523. Salmochelin S4 Fe III reduction Fe III unloading (SALCHS4FER1)
   FADH2 + 2 Salmochelin-S4-Fe-III -> 2 H+ + 2 Fe2+ + FAD + 2 Salmochelin-S4  (cytoplasm)

524. Salmochelin S4 transport secretion periplasm (SALCHS4tex)
   Salmochelin-S4 [cytoplasm] -> Salmochelin-S4 [extracellular]

525. D sorbitol transport in via proton symport (SBTt2)
   H+ [extracellular] + D-Sorbitol [extracellular] -> H+ [cytoplasm] + D-Sorbitol [cytoplasm]
   Genes: gph

526. D sorbitol dehydrogenase  D fructose producing (SBTD_D2), EC 1.1.1.14, 1.1.1.15
   NAD+ + D-Sorbitol -> H+ + NADH + D-Fructose  (cytoplasm)

527. L-serine via sodium symport (SERt4)
   Sodium [extracellular] + L-Serine [extracellular] -> Sodium [cytoplasm] + L-Serine [cytoplasm]
   Genes: PREVCOP_05683

528. SO4t4 2 (SO4t4_2)
   2 Sodium [extracellular] + Sulfate [extracellular] -> 2 Sodium [cytoplasm] + Sulfate [cytoplasm]
   Genes: PREVCOP_04463

529. Spermidine transport out via proton antiport (SPMDt3)
   H+ [extracellular] + Spermidine [cytoplasm] -> H+ [cytoplasm] + Spermidine [extracellular]
   Genes: WP_006846418.1

530. Phosphoserine:homoserine phosphotransferase (STPT1)
   L-Homoserine + O-Phospho-L-serine -> L-Serine + O-Phospho-L-homoserine  (cytoplasm)

531. Trans-2-decenoyl-ACP isomerase (T2DECAI)
   trans-Dec-2-enoyl-[acyl-carrier protein] <-> cis-dec-3-enoyl-[acyl-carrier protein] (n-C10:1)  (cytoplasm)

532. D-tartrate transport via diffusion (extracellular to periplasm) (TARTRDtex)
   D-tartrate [extracellular] <-> D-tartrate [cytoplasm]

533. Tagatose-bisphosphate aldolase (TGBPA), EC 4.1.2.40
   D-Tagatose 1,6-biphosphate <-> Dihydroxyacetone phosphate + Glyceraldehyde 3-phosphate  (cytoplasm)

534. Methylglyoxal synthase (MGSA), EC 4.2.3.3
   Dihydroxyacetone phosphate -> phosphate + methylglyoxal  (cytoplasm)
   Genes: PREVCOP_06444 (can also be spontaneous)

535. Methylglyoxal transport (cytosol to extracellular) (MTHGXLt)
   methylglyoxal [cytoplasm] -> methylglyoxal [extracellular]

536. Lactoylglutathione lyase (LGTHL), EC 4.4.1.5
   methylglyoxal + Reduced glutathione -> (R)-S-Lactoylglutathione  (cytoplasm)
   Genes: PREVCOP_05483

537. Hydroxyacylglutathione hydrolase (GLYOX), EC 3.1.2.6
   H2O + (R)-S-Lactoylglutathione -> H+ + D-lactate + Reduced glutathione  (cytoplasm)
   Genes: WP_040552607.1

538. Glutathione oxidoreductase (GTHOr), EC 1.8.1.7
   H+ + NADPH + Oxidized glutathione <-> NADP+ + 2 Reduced glutathione  (cytoplasm)

539. Glutathione peridoxase (GTHPi), EC 1.11.1.9
   Hydrogen peroxide + 2 Reduced glutathione -> 2 H2O + Oxidized glutathione  (cytoplasm)
   Genes: PREVCOP_04544

540. Thiamine transport in via proton symport (THMt2)
   H+ [extracellular] + Thiamin [extracellular] -> H+ [cytoplasm] + Thiamin [cytoplasm]

541. L-threonine  via sodium symport (THRt4)
   Sodium [extracellular] + L-Threonine [extracellular] -> Sodium [cytoplasm] + L-Threonine [cytoplasm]
   Genes: PREVCOP_05683

542. Thymidylate synthase (TMDS), EC 2.1.1.45
   dUMP + 5,10-Methylenetetrahydrofolate -> 7,8-Dihydrofolate + dTMP  (cytoplasm)

543. Toluene  outer membrane porin transport (TOLtex)
   Toluene [extracellular] <-> Toluene [cytoplasm]
   Genes: PREVCOP_05840

544. Alpha,alpha-trehalase (TREH), EC 3.2.1.28
   H2O + Trehalose -> 2 D-Glucose  (cytoplasm)

545. Undecaprenyl-diphosphatase (periplasm) (UDCPDPex)
   H2O + Undecaprenyl diphosphate -> H+ + phosphate + Undecaprenyl phosphate  (extracellular)
   Genes: uppP

546. UDP-glucuronate C-4'' decarboxylase (UDPGDC), EC 1.1.1.305
   NAD+ + UDP-D-glucuronate -> CO2 + NADH + UDP-4-keto-pyranose  (cytoplasm)

547. UDP-3-N-2-N-acetylglucosediamine deacetylase (UHGADAN)
   H2O + UDP-3-N-(3-hydroxytetradecanoyl)-2-N-acetylglucosediamine -> Acetate + UDP-3-N-(3-hydroxytetradecanoyl)-glucose-2,3-diamine  (cytoplasm)

548. Uridine transport in via proton symport (URIt2)
   H+ [extracellular] + Uridine [extracellular] -> H+ [cytoplasm] + Uridine [cytoplasm]
   Genes: PREVCOP_04286

549. Xanthine transport in via proton symport (XANt2)
   H+ [extracellular] + Xanthine [extracellular] -> H+ [cytoplasm] + Xanthine [cytoplasm]

550. Xanthosine transport in via proton symport (XTSNt2)
   H+ [extracellular] + Xanthosine [extracellular] <-> H+ [cytoplasm] + Xanthosine [cytoplasm]
   Genes: PREVCOP_04286

551. Xylanase (endo-acting) (extracellular) (XYL2e)
   H2O + Xylan (12 backbone units, 3 glcur side chain) -> Xylan (4 backbone units, 1 glcur side chain) + Xylan (8 backbone units, 2 glcur side chain)  (extracellular)

552. Xylanase (endo-acting) (extracellular) (XYLe)
   H2O + Xylan (8 backbone units, 2 glcur side chain) -> 2 Xylan (4 backbone units, 1 glcur side chain)  (extracellular)

553. all-trans-octaprenyltransferase (OCTTT)
   all-trans-Octaprenyl diphosphate + Isopentenyl diphosphate -> Diphosphate + all-trans-nonaprenyl diphosphate  (cytoplasm)

554. all-trans-nonaprenyltransferase (NNPTT)
   Isopentenyl diphosphate + all-trans-nonaprenyl diphosphate -> Diphosphate + all-trans-decaprenyl diphosphate  (cytoplasm)

555. Enolase (ENO), EC 4.2.1.11
   D-Glycerate 2-phosphate <-> H2O + Phosphoenolpyruvate  (cytoplasm)

556. N-Acetyl-D-glucosamine transport via PEP:Pyr PTS (ACGApts)
   Phosphoenolpyruvate [cytoplasm] + N-Acetyl-D-glucosamine [extracellular] -> pyruvate [cytoplasm] + N-Acetyl-D-glucosamine 6-phosphate [cytoplasm]

557. Galactitol transport via PEP:Pyr PTS (GALTpts)
   Phosphoenolpyruvate [cytoplasm] + Galactitol [extracellular] -> pyruvate [cytoplasm] + Galactitol 1-phosphate [cytoplasm]

558. Galactitol-1-phosphate dehydrogenase (GLTPD), EC 1.1.1.251, 1.1.1.
   NAD+ + Galactitol 1-phosphate <-> H+ + NADH + D-Tagatose 6-phosphate  (cytoplasm)

559. Trehalose transport via PEP:Pyr PTS (TREpts), EC 2.7.1.69
   Phosphoenolpyruvate [cytoplasm] + Trehalose [extracellular] -> pyruvate [cytoplasm] + Alpha,alpha'-Trehalose 6-phosphate [cytoplasm]

560. Cellbt
   Cellobiose [extracellular] <-> cellobiose [cytoplasm]

561. potassium proton antiporter (Kt3r)
   H+ [extracellular] + potassium [cytoplasm] <-> H+ [cytoplasm] + potassium [extracellular]
   Genes: PREVCOP_06719 and trkA
   Note: Included by getModelFromHomology

562. Zinc transport out via antiport (ZN2t4)
   H+ [extracellular] + Zinc [cytoplasm] + potassium [extracellular] <-> H+ [cytoplasm] + potassium [cytoplasm] + Zinc [extracellular]

563. Potassium reversible transport  via proton symport (Kt2r)
   H+ [extracellular] + potassium [extracellular] -> H+ [cytoplasm] + potassium [cytoplasm]
   Genes: PREVCOP_04527 or PREVCOP_06719

564. mannose-1-phosphate guanylyltransferase (GDP) reversible (MAN1PT2r)
   H+ + GDP + D-Mannose 1-phosphate <-> phosphate + GDP-D-mannose  (cytoplasm)
   Genes: PREVCOP_05820 or PREVCOP_04991
   Note: Included by getModelFromHomology

565. GDP-mannose phyrophosphatase (GDPMNP), EC 3.6.1.-, 3.6.1.21
   H2O + GDP-D-mannose -> 2 H+ + GMP + D-Mannose 1-phosphate  (cytoplasm)

566. Mannose 1 phosphate guanylyltransferase (MAN1PT), EC 2.7.7.13
   H+ + GTP + D-Mannose 1-phosphate -> Diphosphate + GDP-D-mannose  (cytoplasm)
   Genes: PREVCOP_03554 or gmhB

567. Mannose-1-phosphate guanylyltransferase (GDP) (MAN1PT2), EC 2.7.7.22
   H+ + GDP + D-Mannose 1-phosphate -> phosphate + GDP-D-mannose  (cytoplasm)
   Genes: PREVCOP_03549 or PREVCOP_03554 or PREVCOP_04991 or PREVCOP_05820 or gmhB

568. 4HPHACt
   4-hydroxyphenylacetate [cytoplasm] -> 4-hydroxyphenylacetate [extracellular]

569. Ydroxyphenylacetate transport in via proton symporter (HPACt2r)
   H+ [extracellular] + 4-hydroxyphenylacetate [extracellular] <-> H+ [cytoplasm] + 4-hydroxyphenylacetate [cytoplasm]

570. Cobalt (Co+2) transport via diffusion (extracellular to cytoplasm) (COBALTt5)
   Co2+ [cytoplasm] <-> Co2+ [extracellular]

571. Cobalt (Co+2) transport via diffusion (extracellular to periplasm) (COBALT2tex)
   Co2+ [extracellular] <-> Co2+ [cytoplasm]
   Genes: PREVCOP_05840

572. Hydrogen transport (H2td)
   H2 [cytoplasm] <-> Hydrogen [extracellular]

573. Hydrogen transport via diffusion (extracellular to periplasm) (H2tex)
   Hydrogen [extracellular] <-> H2 [cytoplasm]
   Genes: PREVCOP_05840

574. Acyl-CoA dehydrogenase (butanoyl-CoA) (ACOAD1), EC 1.3.1.44, 1.3.1.9, 1.3.99.2
   H+ + NADH + Crotonoyl-CoA -> NAD+ + Butanoyl-CoA  (cytoplasm)
   Genes: PREVCOP_04342

575. Acyl-CoA dehydrogenase (butanoyl-CoA) (ACOAD1f), EC 1.3.3.6, 1.3.8.1, 1.3.8.7
   FAD + Butanoyl-CoA <-> FADH2 + Crotonoyl-CoA  (cytoplasm)
   Genes: PREVCOP_04342

576. Acyl-CoA dehydrogenase (hexanoyl-CoA) (ACOAD2), EC 1.3.1.44
   H+ + NADH + Trans-Hex-2-enoyl-CoA -> NAD+ + Hexanoyl-CoA (n-C6:0CoA)  (cytoplasm)
   Genes: PREVCOP_04342

577. Acyl-CoA dehydrogenase (hexanoyl-CoA) (ACOAD2f), EC 1.3.99.3
   FAD + Hexanoyl-CoA (n-C6:0CoA) <-> FADH2 + Trans-Hex-2-enoyl-CoA  (cytoplasm)
   Genes: PREVCOP_04342

578. Fatty-acid-CoA thioesterase (hexanoate) (FACOAE60)
   H2O + Hexanoyl-CoA (n-C6:0CoA) -> H+ + CoA + Hexanoate (n-C6:0)  (cytoplasm)